A KEGG organism pathway
Organism: Synechococcus elongatus UTEX 2973 (Prokaryotes > Bacteria > Cyanobacteriota > Synechococcus)
The steps and any description are KEGG's general ones. This genome's genes are matched to them by orthology.

Interactions and regulation (reference wiring, genes placed by orthology):
Key: -> activation, -| inhibition, => induced expression, =| repressed expression, --- binding, -+- dissociation, ..> indirect effect, -/- lost interaction, ... state change.
M744_11315 [MMAB] -> Cob(II)alamin (binding/association)

Genes:
M744_11315: cob(I)yrinic acid a,c-diamide adenosyltransferase [K00798; EC 2.5.1.17]
M744_09745: methionine synthase [K00548; EC 2.1.1.13]

The pathway described above: Cobalamin transport and metabolism - Synechococcus elongatus UTEX 2973
KEGG pathway syu04980
Class: Organismal Systems > Digestive system
